One subsystem of AGORA2 Escherichia coli KTE109, a genome-scale metabolic model of Escherichia coli KTE109, version 2.01: 16 reactions and 24 genes.

1. 3,4-Dihydroxy-2-butanone-4-phosphate synthase, EC 4.1.99.12
   D-ribulose 5-phosphate(2-) → 3,4-dihydroxy-2-butanone 4-phosphate + Formate + H+  (cytosol)
   Genes: 1169375.3.3172_6.peg
   MetaNetX MNXR26412

2. riboflavin synthase, EC 2.5.1.9
   4-(1-D-Ribitylamino)-5-aminouracil + 3,4-dihydroxy-2-butanone 4-phosphate → 6,7-Dimethyl-8-(1-D-ribityl)lumazine + 2 H2O + phosphate  (cytosol)
   Genes: 1169375.3.563_8.peg
   MetaNetX MNXR82301

3. riboflavin synthase, EC 2.5.1.9
   2 6,7-Dimethyl-8-(1-D-ribityl)lumazine → 4-(1-D-Ribitylamino)-5-aminouracil + Riboflavin  (cytosol)
   Genes: 1169375.3.1681_10.peg
   MetaNetX MNXR84099

4. CTP:riboflavin 5-phosphotransferase
   CTP + Riboflavin ⇌ CDP + FMN + H+  (cytosol)
   Genes: WP_001296434.1

5. Acid Phosphatase (FMN), EC 3.1.3.2
   FMN + H2O → phosphate + Riboflavin  (cytosol)
   Genes: WP_000114281.1 or WP_000985545.1
   MetaNetX MNXR68280

6. Riboflavin Kinase, EC 2.7.1.26
   ATP + Riboflavin → ADP + FMN + H+  (cytosol)
   Genes: 1169375.3.125_19_17.peg
   KEGG R00549; MetaNetX MNXR103429

7. FMN Adenylyltransferase, EC 2.7.7.2
   ATP + FMN + H+ → FAD + Diphosphate  (cytosol)
   Genes: 1169375.3.125_19_17.peg
   Rhea 17240; KEGG R00161; MetaNetX MNXR95501

8. FMN reductase, EC 1.5.1.29
   FMN + H+ + NADH → Reduced FMN + NAD+  (cytosol)
   Genes: WIA_RS16740 or WP_001179441.1
   MetaNetX MNXR69003

9. diaminohydroxyphosphoribosylaminopryrimidine deaminase (25drapp), EC 3.5.4.26
   2,5-Diamino-6-(ribosylamino)-4-(3H)-pyrimidinone 5-phosphate + H2O + H+ → 5-Amino-6-(5-phosphoribosylamino)uracil + Ammonium  (cytosol)
   Genes: 1169375.3.562_2_5.peg

10. 5-amino-6-(5-phosphoribosylamino)uracil reductase, EC 1.1.1.193
   5-Amino-6-(5-phosphoribosylamino)uracil + H+ + NADPH → 5-Amino-6-(5-phosphoribitylamino)uracil + NADP+  (cytosol)
   Genes: 1169375.3.562_2_5.peg
   MetaNetX MNXR745

11. pyrimidine phosphatase, EC 3.1.3.-
   5-Amino-6-(5-phosphoribitylamino)uracil + H2O → 4-(1-D-Ribitylamino)-5-aminouracil + phosphate  (cytosol)
   Genes: WP_001298457.1
   MetaNetX MNXR4352

12. Ferroxidase, EC 1.16.3.1
   4 Fe2+ + 4 H+ + O2 → 4 Fe3+ + 2 H2O  (cytosol)
   Genes: WIA_RS17565
   MetaNetX MNXR2250

13. GTP cyclohydrolase II, EC 3.5.4.25
   GTP + 3 H2O → 2,5-Diamino-6-hydroxy-4-(5-phosphoribosylamino)-pyrimidine + Formate + 2 H+ + Diphosphate  (cytosol)
   Genes: 1169375.3.1391.peg
   MetaNetX MNXR2835

14. diaminohydroxyphosphoribosylaminopyrimidine deaminase, EC 3.5.4.26
   2,5-Diamino-6-hydroxy-4-(5-phosphoribosylamino)-pyrimidine + H2O + H+ → 5-Amino-6-(5-phosphoribosylamino)uracil + Ammonium  (cytosol)
   Genes: (WIA_RS19310 and WIA_RS19310) or (WP_001295158.1 or WIA_RS07795)
   MetaNetX MNXR82287

15. GTP diphosphokinase, EC 2.7.6.5
   ATP + GTP → AMP + Guanosine 3-diphosphate 5-triphosphate + H+  (cytosol)
   Genes: WIA_RS08320 or WIA_RS03745 or WP_000226815.1
   MetaNetX MNXR69192

16. 5-Nucleotidase (dTMP), EC 3.1.3.35, 3.1.3.5, 3.1.3.89
   H2O + NMN → phosphate + N-Ribosylnicotinamide  (cytosol)
   Genes: (WIA_RS02240 or WIA_RS02235 or WIA_RS18975 or WIA_RS02225) or WIA_RS01600
   MetaNetX MNXR15016

Genes: WP_000114281.1, WP_000985545.1, 1169375.3.562_2_5.peg, 1169375.3.3172_6.peg, WIA_RS19310, WP_001295158.1, WIA_RS07795, WIA_RS17565, 1169375.3.125_19_17.peg, WIA_RS16740, WP_001179441.1, 1169375.3.1391.peg, WIA_RS08320, WIA_RS03745, WP_000226815.1, WIA_RS02240, WIA_RS02235, WIA_RS18975, WIA_RS02225, WIA_RS01600, WP_001298457.1, WP_001296434.1, 1169375.3.563_8.peg, 1169375.3.1681_10.peg

Subsystem: Vitamin B2 metabolism